Cardiolipin Biosynthesis CL(14:0/18:1(9Z)/22:6(4Z,7Z,10Z,13Z,16Z,19Z)/16:0) (SMP0201002, PW202695)

Organism: Homo sapiens
Category: Metabolic

Description
Cardiolipin (CL) is an important component of the inner mitochondrial membrane where it constitutes about 20% of the total lipid composition. It is essential for the optimal function of numerous enzymes that are involved in mitochondrial energy metabolism (Wikipedia). Cardiolipin biosynthesis occurs mainly in the mitochondria, but there also exists an alternative synthesis route for CDP-diacylglycerol that takes place in the endoplasmic reticulum. This second route may supplement this pathway. All membrane-localized enzymes are coloured dark green in the image. First, dihydroxyacetone phosphate (or glycerone phosphate) from glycolysis is used by the cytosolic enzyme glycerol-3-phosphate dehydrogenase [NAD(+)] to synthesize sn-glycerol 3-phosphate. Second, the mitochondrial outer membrane enzyme glycerol-3-phosphate acyltransferase esterifies an acyl-group to the sn-1 position of sn-glycerol 3-phosphate to form 1-acyl-sn-glycerol 3-phosphate (lysophosphatidic acid or LPA). Third, the enzyme 1-acyl-sn-glycerol-3-phosphate acyltransferase converts LPA into phosphatidic acid (PA or 1,2-diacyl-sn-glycerol 3-phosphate) by esterifying an acyl-group to the sn-2 position of the glycerol backbone. PA is then transferred to the inner mitochondrial membrane to continue cardiolipin synthesis. Fourth, magnesium-dependent phosphatidate cytidylyltransferase catalyzes the conversion of PA into CDP-diacylglycerol. Fifth, CDP-diacylglycerol--glycerol-3-phosphate 3-phosphatidyltransferase synthesizes phosphatidylglycerophosphate (PGP). Sixth, phosphatidylglycerophosphatase and protein-tyrosine phosphatase dephosphorylates PGP to form phosphatidylglycerol (PG). Last, cardiolipin synthase catalyzes the synthesis of cardiolipin by transferring a phosphatidyl group from a second CDP-diacylglycerol to PG. It requires a divalent metal cation cofactor.

Reactions among these elements
1. Dihydroxyacetone phosphate + NADH => Glycerol 3-phosphate + NAD; catalysed by Glycerol-3-phosphate dehydrogenase [NAD(+)], cytoplasmic (GPD1)
2. CDP-DG(14:0/18:1(9Z)) + Glycerol 3-phosphate => PGP(14:0/18:1(9Z)) + Cytidine monophosphate; catalysed by CDP-diacylglycerol--glycerol-3-phosphate 3-phosphatidyltransferase, mitochondrial
3. Tetradecanoyl-CoA  + Glycerol 3-phosphate => Coenzyme A + LysoPA(14:0/0:0); catalysed by Glycerol-3-phosphate acyltransferase (GPAM), glycerol-3-phosphate acyltransferase
4. LysoPA(14:0/0:0) + Oleoyl-CoA => Coenzyme A + PA(14:0/18:1(9Z)); catalysed by 1-Acyl-sn-glycerol-3-phosphate acyltransferase epsilon

Proteins
Glycerol-3-phosphate dehydrogenase [NAD(+)], cytoplasmic (GPD1, P21695); 1-Acyl-sn-glycerol-3-phosphate acyltransferase epsilon (AGPAT5, Q9NUQ2); Phosphatidate cytidylyltransferase 2 (CDS2, O95674); CDP-diacylglycerol--glycerol-3-phosphate 3-phosphatidyltransferase, mitochondrial (PGS1, Q32NB8); Phosphatidylglycerophosphatase and protein-tyrosine phosphatase 1 (PTPMT1, Q8WUK0); Cardiolipin synthase (CRLS1, Q9UJA2); Glycerol-3-phosphate acyltransferase

Genes in the diagram
GPAM

Metabolites
CDP-DG(14:0/18:1(9Z)); CDP-DG(22:6(4Z,7Z,10Z,13Z,16Z,19Z)/16:0); Coenzyme A; Cytidine monophosphate; Cytidine triphosphate; Dihydroxyacetone phosphate; Glycerol 3-phosphate; Hydrogen Ion; LysoPA(14:0/0:0); NAD; NADH; Oleoyl-CoA; PA(14:0/18:1(9Z)); PG(16:0/16:0); PGP(14:0/18:1(9Z)); Phosphate; Pyrophosphate; Tetradecanoyl-CoA ; Water

References
PMID 16678169, PMID 21173190, PMID 22409430, PMID 18238778, PMID 16460752, PMID 24549054, PMID 7772607, PMID 14702039, PMID 17974005